One subsystem of CP045416 (sDiegoMart/coralme), a genome-scale metabolic model of an organism or community that the file does not name: 109 reactions and 4 genes.
The model file names no subsystems; reactions are grouped by the subsystem or pathway that their identifiers have in BiGG, VMH, KEGG or MetaCyc, so a group may be only a fragment of its pathway.

reaction | equation | compartment | EC | gene rule | PMID
4-aminobutyrate transport via diffusion (extracellular to periplasm) | 4-Aminobutanoate [extracellular space] <=> 4-Aminobutanoate [periplasm] | several | - | - | -
Acetate transport via diffusion (extracellular to periplasm) | Acetate [extracellular space] <=> Acetate [periplasm] | several | - | - | -
Adenine transport via diffusion (extracellular to periplasm) | Adenine [extracellular space] <=> Adenine [periplasm] | several | - | - | -
Alpha-ketoglutarate transport via diffusion (extracellular to periplasm) | 2-Oxoglutarate [extracellular space] <=> 2-Oxoglutarate [periplasm] | several | - | - | -
L-alanine transport via diffusion (extracellular to periplasm) | L-Alanine [extracellular space] <=> L-Alanine [periplasm] | several | - | - | -
Allantoin transport via diffusion (extracellular to periplasm) | Allantoin [extracellular space] <=> Allantoin [periplasm] | several | - | - | -
L-arabinose transport via diffusion (extracellular to periplasm) | L-Arabinose [extracellular space] <=> L-Arabinose [periplasm] | several | - | - | -
L-aspartate transport via diffusion (extracellular to periplasm) | L-Aspartate [extracellular space] <=> L-Aspartate [periplasm] | several | - | - | -
Calcium (Ca+2) transport via diffusion (extracellular to periplasm) | Calcium [extracellular space] <=> Calcium [periplasm] | several | 3.6.3.8 | - | -
Cadmium (Cd+2) transport via diffusion (extracellular to periplasm) | Cadmium [extracellular space] <=> Cadmium [periplasm] | several | - | - | -
Chloride (Cl-1) transport via diffusion (extracellular to periplasm) | Chloride [extracellular space] <=> Chloride [periplasm] | several | - | - | -
Chloramphenicol transport via diffusion (extracellular to periplasm) | Chloramphenicol [extracellular space] <=> Chloramphenicol [periplasm] | several | - | - | -
CO2 transport via diffusion (extracellular to periplasm) | CO2 [extracellular space] <=> CO2 [periplasm] | several | - | G_PA_s0001 [PA_s0001] | -
Cobalt (Co+2) transport via diffusion (extracellular to periplasm) | Co2+ [extracellular space] <=> Co2+ [periplasm] | several | - | - | -
L-carnitine transport via diffusion (extracellular to periplasm) | L-Carnitine [extracellular space] <=> L-Carnitine [periplasm] | several | - | - | -
Cytosine transport via diffusion (extracellular to periplasm) | Cytosine [extracellular space] <=> Cytosine [periplasm] | several | - | - | -
Copper (Cu+2) transport via diffusion (extracellular to periplasm) | Cu2+ [extracellular space] <=> Cu2+ [periplasm] | several | - | - | -
Copper (Cu+1) transport via diffusion (extracellular to periplasm) | Cu+ [extracellular space] <=> Cu+ [periplasm] | several | - | - | -
D-lactate transport via diffusion (extracellular to periplasm) | D-Lactate [extracellular space] <=> D-Lactate [periplasm] | several | - | - | -
Ethanolamine transport via diffusion (extracellular) | Ethanolamine [extracellular space] <=> Ethanolamine [periplasm] | several | - | - | -
Ethanol transport via diffusion (extracellular to periplasm) | Ethanol [extracellular space] <=> Ethanol [periplasm] | several | - | - | -
Iron (II) transport via diffusion (extracellular to periplasm) | Fe2+ [extracellular space] <=> Fe2+ [periplasm] | several | - | - | -
Formate transport via diffusion (extracellular to periplasm) | Formate [extracellular space] <=> Formate [periplasm] | several | - | - | -
Fumarate transport via diffusion (extracellular to periplasm) | Fumarate [extracellular space] <=> Fumarate [periplasm] | several | - | - | -
Glycero-3-phosphocholine transport via diffusion (extracellular to periplasm) | Sn-Glycero-3-phosphocholine [extracellular space] <=> Sn-Glycero-3-phosphocholine [periplasm] | several | - | - | -
Glycero-3-phospho-1-inositol transport via diffusion (extracellular to periplasm) | Sn-Glycero-3-phospho-1-inositol [extracellular space] <=> Sn-Glycero-3-phospho-1-inositol [periplasm] | several | - | - | -
Glycerophosphserine transport via diffusion (extracellular to periplasm) | Glycerophosphoserine [extracellular space] <=> Glycerophosphoserine [periplasm] | several | - | - | -
D-galactonate transport via diffusion (extracellular to periplasm) | D-Galactonate [extracellular space] <=> D-Galactonate [periplasm] | several | - | - | -
D-galactarte transport via diffusion (extracellular to periplasm) | D-Galactarate [extracellular space] <=> D-Galactarate [periplasm] | several | - | - | -
D-galacturonate transport via diffusion (extracellular to periplasm) | D-Galacturonate [extracellular space] <=> D-Galacturonate [periplasm] | several | - | - | -
D-glucarate transport via diffusion (extracellular to periplasm) | D-Glucarate [extracellular space] <=> D-Glucarate [periplasm] | several | - | - | -
Glucose transport via diffusion (extracellular to periplasm) | D-Glucose [extracellular space] <=> D-Glucose [periplasm] | several | - | G_PA14_23030 [PA14_23030] | -
D-glucuronat transport via diffusion (extracellular to periplasm) | D-Glucuronate [extracellular space] <=> D-Glucuronate [periplasm] | several | - | - | -
Glyceraldehyde transport via diffusion (extracellular to periplasm) | D-Glyceraldehyde [extracellular space] <=> D-Glyceraldehyde [periplasm] | several | - | - | -
Glycine betaine transport via diffusion (extracellular to periplasm) | Glycine betaine [extracellular space] <=> Glycine betaine [periplasm] | several | - | - | -
Glycerol-2-phosphate transport via diffusion (extracellular to periplasm) | Glycerol 2-phosphate [extracellular space] <=> Glycerol 2-phosphate [periplasm] | several | - | - | -
Glycerol transport via diffusion (extracellular to periplasm) | Glycerol [extracellular space] <=> Glycerol [periplasm] | several | - | G_PA14_23030 [PA14_23030] | -
H2O transport via diffusion (extracellular to periplasm) | H2O [extracellular space] <=> H2O [periplasm] | several | - | G_PA_s0001 [PA_s0001] | -
Hydrogen transport via diffusion (extracellular to periplasm) | H2 [extracellular space] <=> H2 [periplasm] | several | - | - | -
Mercury (Hg+2) transport via diffusion (extracellular to periplasm) | Hg2+ [extracellular space] <=> Hg2+ [periplasm] | several | - | - | -
L-homoserine transport via diffusion (extracellular to periplasm) | L-Homoserine [extracellular space] <=> L-Homoserine [periplasm] | several | - | - | -
Proton transport via diffusion (extracellular to periplasm) | H+ [extracellular space] <=> H+ [periplasm] | several | - | - | -
Hypoxanthine transport via diffusion (extracellular to periplasm) | Hypoxanthine [extracellular space] <=> Hypoxanthine [periplasm] | several | - | - | -
L-isoleucine transport via diffusion (extracellular to periplasm) | L-Isoleucine [extracellular space] <=> L-Isoleucine [periplasm] | several | - | - | -
Inositol transport via diffusion (extracellular to periplasm) | Myo-Inositol [extracellular space] <=> Myo-Inositol [periplasm] | several | - | - | -
Potassium transport via diffusion (extracellular to periplasm) | Potassium [extracellular space] <=> Potassium [periplasm] | several | - | - | -
L-leucine transport via diffusion (extracellular to periplasm) | L-Leucine [extracellular space] <=> L-Leucine [periplasm] | several | - | - | -
L-lactate transport via diffusion (extracellular to periplasm) | L-Lactate [extracellular space] <=> L-Lactate [periplasm] | several | - | - | -
Malate transport via diffusion (extracellular to periplasm) | L-Malate [extracellular space] <=> L-Malate [periplasm] | several | - | - | -
Methanol transport via diffusion (extracellular to periplasm) | Methanol [extracellular space] <=> Methanol [periplasm] | several | - | G_PA_s0001 [PA_s0001] | -
Magnesium (Mg+2) transport via diffusion (extracellular to periplasm) | Magnesium [extracellular space] <=> Magnesium [periplasm] | several | - | - | -
Manganese (Mn+2) transport via diffusion (extracellular to periplasm) | Mn2+ [extracellular space] <=> Mn2+ [periplasm] | several | - | - | -
Molybdate transport via diffusion (extracellular to periplasm) | Molybdate [extracellular space] <=> Molybdate [periplasm] | several | - | - | -
Sodium transport via diffusion (extracellular to periplasm) | Sodium [extracellular space] <=> Sodium [periplasm] | several | - | - | -
Ammonia transport via diffusion (extracellular to periplasm) | Ammonium [extracellular space] <=> Ammonium [periplasm] | several | - | - | -
Nickel transport via diffusion (extracellular to periplasm) | Nickel [extracellular space] <=> Nickel [periplasm] | several | - | - | -
Nitrite transport via diffusion (extracellular to periplasm) | Nitrite [extracellular space] <=> Nitrite [periplasm] | several | - | - | -
Nitric oxide transport via diffusion (extracellular to periplasm) | Nitric oxide [extracellular space] <=> Nitric oxide [periplasm] | several | - | - | -
Oxaloacetate transport via diffusion extracellular to periplasm | Oxaloacetate [extracellular space] <=> Oxaloacetate [periplasm] | several | 5.3.2.2 | - | -
Orotate transport via diffusion (extracellular to periplasm) | Orotate [extracellular space] <=> Orotate [periplasm] | several | - | - | -
L-phenylalanine transport via diffusion (extracellular to periplasm) | L-Phenylalanine [extracellular space] <=> L-Phenylalanine [periplasm] | several | - | - | -
Phosphate transport via diffusion (extracellular to periplasm) | Phosphate [extracellular space] <=> Phosphate [periplasm] | several | - | G_PA14_21620 [PA14_21620] | -
Propionate transport via diffusion | Propionate (n-C3:0) [extracellular space] <=> Propionate (n-C3:0) [periplasm] | several | - | - | -
3-phenylpropionate transport via diffusion (extracellular to periplasm) | Phenylpropanoate [extracellular space] <=> Phenylpropanoate [periplasm] | several | - | - | -
Phosphonate transport via diffusion (extracellular to periplasm) | Phosphonate [extracellular space] <=> Phosphonate [periplasm] | several | - | - | -
Pyruvate transport via diffusion (extracellular to periplasm) | Pyruvate [extracellular space] <=> Pyruvate [periplasm] | several | - | - | -
Ribose transport via diffusion (extracellular to periplasm) | D-Ribose [extracellular space] <=> D-Ribose [periplasm] | several | - | - | -
Sulfite transport via diffusion (extracellular to periplasm) | Sulfite [extracellular space] <=> Sulfite [periplasm] | several | - | - | -
Sulfate transport via diffusion (extracellular to periplasm) | Sulfate [extracellular space] <=> Sulfate [periplasm] | several | - | - | -
Succinate transport via diffusion (extracellular to periplasm) | Succinate [extracellular space] <=> Succinate [periplasm] | several | - | - | -
D-tartrate transport via diffusion (extracellular to periplasm) | D-tartrate [extracellular space] <=> D-tartrate [periplasm] | several | - | - | -
L-tryptophan transport via diffusion (extracellular to periplasm) | L-Tryptophan [extracellular space] <=> L-Tryptophan [periplasm] | several | - | - | -
Thiosulfate transport via diffusion (extracellular to periplasm) | Thiosulfate [extracellular space] <=> Thiosulfate [periplasm] | several | - | - | -
Tetracycline transport via diffusion (extracellular to periplasm) | Tetracycline [extracellular space] <=> Tetracycline [periplasm] | several | - | - | -
L-tyrosine transport via diffusion (extracellular to periplasm) | L-Tyrosine [extracellular space] <=> L-Tyrosine [periplasm] | several | 3.4.21.- | G_PA14_32270 [FIU84_14410] | -
Urea transport via diffusion (extracellular to periplasm) | Urea [extracellular space] <=> Urea [periplasm] | several | - | - | -
L-valine transport via diffusion (extracellular to periplasm) | L-Valine [extracellular space] <=> L-Valine [periplasm] | several | - | - | -
Xanthine transport via diffusion (extracellular to periplasm) | Xanthine [extracellular space] <=> Xanthine [periplasm] | several | - | - | -
Zinc (Zn+2) transport via diffusion (extracellular to periplasm) | Zinc [extracellular space] <=> Zinc [periplasm] | several | - | - | -
L-asparagine transport via diffusion (extracellular to periplasm) | L-Asparagine [extracellular space] <=> L-Asparagine [periplasm] | several | - | - | -
Arsenite transport via diffusion (extracellular to periplasm) | Arsenite [extracellular space] <=> Arsenite [periplasm] | several | - | - | -
L-glutamine transport via diffusion (extracellular to periplasm) | L-Glutamine [extracellular space] <=> L-Glutamine [periplasm] | several | - | - | -
D-Malate transport via diffusion (extracellular to periplasm) | D-Malate [extracellular space] <=> D-Malate [periplasm] | several | - | - | -
Deoxyinosine transport via diffusion (extracellular to periplasm) | Deoxyinosine [extracellular space] <=> Deoxyinosine [periplasm] | several | - | - | -
Cytidine transport via diffusion (extracellular to periplasm) | Cytidine [extracellular space] <=> Cytidine [periplasm] | several | - | - | -
Thiamine transport via diffusion (extracellular to periplasm) | Thiamin [extracellular space] <=> Thiamin [periplasm] | several | - | - | -
Deoxyguanosine transport via diffusion (extracellular to periplasm) | Deoxyguanosine [extracellular space] <=> Deoxyguanosine [periplasm] | several | - | - | -
L-ascorbate transport via diffusion (extracellular to periplasm) | L-Ascorbate [extracellular space] <=> L-Ascorbate [periplasm] | several | - | - | -
D-gluconate transport via diffusion (extracellular to periplasm) | D-Gluconate [extracellular space] <=> D-Gluconate [periplasm] | several | - | - | -
H2s transport via diffusion (extracellular to periplasm) | Hydrogen sulfide [extracellular space] <=> Hydrogen sulfide [periplasm] | several | - | - | -
L-methionine transport via diffusion (extracellular to periplasm) | L-Methionine [extracellular space] <=> L-Methionine [periplasm] | several | - | - | -
Uracil transport via diffusion (extracellular to periplasm) | Uracil [extracellular space] <=> Uracil [periplasm] | several | - | - | -
Shikimate transport via diffusion (extracellular to periplasm) | Shikimate [extracellular space] <=> Shikimate [periplasm] | several | - | - | -
D-methionine transport via diffusion (extracellular to periplasm) | D-Methionine [extracellular space] <=> D-Methionine [periplasm] | several | - | - | -
Oxygen transport via diffusion (extracellular to periplasm) | O2 [extracellular space] <=> O2 [periplasm] | several | - | G_PA_s0001 [PA_s0001] | -
L-serine transport via diffusion (extracellular to periplasm) | L-Serine [extracellular space] <=> L-Serine [periplasm] | several | - | - | -
Ornithine transport via diffusion (extracellular to periplasm) | Ornithine [extracellular space] <=> Ornithine [periplasm] | several | - | - | -
Butyrate transport via diffusion (extracellular to periplasm) | Butyrate (n-C4:0) [extracellular space] <=> Butyrate (n-C4:0) [periplasm] | several | - | - | -
D-Alanine transport via diffusion (extracellular to periplasm) | D-Alanine [extracellular space] <=> D-Alanine [periplasm] | several | - | - | -
Nitrate transport via diffusion (extracellular to periplasm) | Nitrate [extracellular space] <=> Nitrate [periplasm] | several | - | - | -
Glycolate transport via diffusion (extracellular to periplasm) | Glycolate [periplasm] => Glycolate [extracellular space] | several | - | - | -
Hydrogen peroxide transport via diffusion (external) | H2O2 [extracellular space] <=> Hydrogen peroxide [periplasm] | several | - | - | -
Tyramine transport via diffusion (extracellular to periplasm) | Tyramine [extracellular space] <=> Tyramine [periplasm] | several | - | - | -
Acetoacetate transport via diffusion (extracellular to periplasm) | Acetoacetate [extracellular space] <=> Acetoacetate [periplasm] | several | - | - | -
Beta-alanine transport via diffusion (extracellular to periplasm) | Beta-Alanine [extracellular space] <=> Beta-Alanine [periplasm] | several | - | - | -
D-fructose transport via diffusion (extracellular to periplasm) | D-Fructose [extracellular space] <=> D-Fructose [periplasm] | several | - | G_PA14_23030 [PA14_23030] | -
Putrescine transport via diffusion (extracellular to periplasm) | Putrescine [extracellular space] <=> Putrescine [periplasm] | several | - | - | -
Spermidine transport via diffusion (extracellular to periplasm) | Spermidine [extracellular space] <=> Spermidine [periplasm] | several | - | - | -
Sucrose transport transport via diffusion (extracellular to periplasm) | Sucrose [extracellular space] <=> Sucrose [periplasm] | several | - | - | -

Subsystem: Transport, Outer Membrane Porin